Sulfur relay system - Staphylococcus xylosus HKUOPL8
KEGG pathway sxy04122
Organism: Staphylococcus xylosus HKUOPL8 (Prokaryotes > Bacteria > Bacilli > Staphylococcus)
Derived from the reference map by orthology, which does not show that the pathway is active here.
Class: Genetic Information Processing > Folding, sorting and degradation

Ubiquitin and ubiquitin-like proteins (Ubls) are signalling messengers that control many cellular functions, such as cell proliferation, apoptosis, and DNA repair. It is suggested that Ub-protein modification evolved from prokaryotic sulfurtransfer systems. Molybdenum cofactor (Moco) and thiamin are sulfur-containing cofactors whose biosynthesis includes a key sulfur transfer step that uses unique sulfur carrier proteins, MoaD and ThiS. Ubiquitin, MoaD, and ThiS are all structurally related proteins whose C-termini are activated through adenylation by homologous E1-like enzymes. s2T biosynthesis may share similar chemistry with Moco and thiamin synthesis. In Saccharomyces cerevisiae, Urm1 and Uba4 function as part of a ubl protein conjugation system, though they have sequence homology to bacterial sulfur-transfer enzymes and the ability to function in sulfur transfer.

Interactions and regulation (reference wiring, genes placed by orthology)
Key: -> activation, -| inhibition, => induced expression, =| repressed expression, --- binding, -+- dissociation, ..> indirect effect, -/- lost interaction, ... state change.
BE24_08770 [moaD] --- BE24_08800 [moeB]
BE24_08770 [moaD] -> BE24_08775 [MOCS2B]
BE24_06235 [iscS]/BE24_05780 [iscS] -> BE24_08800 [moeB]
BE24_06235 [iscS]/BE24_05780 [iscS] -> BE24_06230 [thiI]
BE24_06230 [thiI] --- BE24_11320 [thiF]
BE24_11330 [thiS] -> BE24_11320 [thiF]

Genes
BE24_06235: aminotransferase [K04487; EC 2.8.1.7]
BE24_05780: cysteine desulfurase [K04487; EC 2.8.1.7]
BE24_05775: thiouridylase [K00566; EC 2.8.1.13]
BE24_08775: molybdopterin synthase subunit 2 [K03635; EC 2.8.1.12]
BE24_08760: molybdenum cofactor biosynthesis protein A [K03639; EC 4.1.99.22]
BE24_08770: molybdopterin synthase small subunit [K03636]
BE24_08800: molybdopterin biosynthesis protein MoeB [K21029; EC 2.7.7.80]
BE24_08790: molybdenum cofactor biosynthesis protein C [K03637; EC 4.6.1.17]
BE24_08795: molybdenum cofactor biosynthesis protein B [K03638; EC 2.7.7.75]
BE24_06230: thiamine biosynthesis protein ThiI [K03151; EC 2.8.1.4]
BE24_11330: thiamine biosynthesis protein ThiS [K03154]
BE24_11320: MoeB [K03148; EC 2.7.7.73]
